Organism: Homo sapiens
Category: Metabolite Pathway / Metabolic

## Summary
A triglyceride (TG, triacylglycerol, TAG, or triacylglyceride) is an ester derived from glycerol and three fatty acids. Triglycerides are the main constituents of body fat in humans and other animals, as well as vegetable fat. They are also present in the blood to enable the bidirectional transference of adipose fat and blood glucose from the liver, and are a major component of human skin oils. (Wikipedia) De novo biosynthesis of triglycerides is also known as the phosphatidic acid pathway, and it is mainly associated with the liver and adipose tissue. All membrane-localized enzymes are coloured dark green in the image. First, dihydroxyacetone phosphate (or glycerone phosphate) from glycolysis is used by the cytosolic enzyme glycerol-3-phosphate dehydrogenase [NAD(+)] to synthesize sn-glycerol 3-phosphate. Second, the mitochondrial outer membrane enzyme glycerol-3-phosphate acyltransferase esterifies an acyl-group to the sn-1 position of sn-glycerol 3-phosphate to form 1-acyl-sn-glycerol 3-phosphate (lysophosphatidic acid or LPA). The next three steps are localized to the endoplasmic reticulum membrane. The enzyme 1-acyl-sn-glycerol-3-phosphate acyltransferase converts LPA into phosphatidic acid (1,2-diacyl-sn-glycerol 3-phosphate) by esterifying an acyl-group to the sn-2 position of the glycerol backbone. Next, magnesium-dependent phosphatidate phosphatase catalyzes the conversion of phosphatidic acid into diacylglycerol. Last, the enzyme diacylglycerol O-acyltransferase synthesizes triacylglycerol from diacylglycerol and a fatty acyl-CoA.

## Proteins
Glycerol-3-phosphate acyltransferase 1, mitochondrial (GPAM, Q9HCL2); Glycerol-3-phosphate dehydrogenase [NAD(+)], cytoplasmic (GPD1, P21695); 1-acyl-sn-glycerol-3-phosphate acyltransferase alpha (AGPAT1, Q99943); Diacylglycerol O-acyltransferase 1 (DGAT1, O75907); Phosphatidate phosphatase LPIN1 (LPIN1, Q14693)

## Metabolites
Anteisopentadecanoyl-CoA; Coenzyme A; DG(20:0/i-18:0/0:0); Dihydroxyacetone phosphate; Eicosanoyl-CoA; Glycerol 3-phosphate; Hydrogen Ion; Isooctadecanoyl-CoA; LPA(20:0/0:0); NAD; NADH; PA(20:0/i-18:0); Phosphate; TG(20:0/i-18:0/a-15:0); Water

## Reactions
1. NADH + Dihydroxyacetone phosphate + Hydrogen Ion => NAD + Glycerol 3-phosphate; catalysed by Glycerol-3-phosphate dehydrogenase [NAD(+)], cytoplasmic (GPD1)
2. Eicosanoyl-CoA + Glycerol 3-phosphate => Coenzyme A + LPA(20:0/0:0); catalysed by Glycerol-3-phosphate acyltransferase 1, mitochondrial (GPAM)
3. LPA(20:0/0:0) + Isooctadecanoyl-CoA => Coenzyme A + PA(20:0/i-18:0); catalysed by 1-acyl-sn-glycerol-3-phosphate acyltransferase alpha (AGPAT1)
4. PA(20:0/i-18:0) + Water => Phosphate + DG(20:0/i-18:0/0:0); catalysed by Phosphatidate phosphatase LPIN1 (LPIN1)
5. Anteisopentadecanoyl-CoA + DG(20:0/i-18:0/0:0) => Coenzyme A + TG(20:0/i-18:0/a-15:0); catalysed by Diacylglycerol O-acyltransferase 1 (DGAT1)

## Linked pathways
Glycolysis via Dihydroxyacetone phosphate

## References
PMID 18238778, PMID 21873652, PMID 16214399, PMID 8944226, PMID 24549054, PMID 7772607, PMID 14702039, PMID 17974005

Pathway: De Novo Triacylglycerol Biosynthesis TG(20:0/i-18:0/a-15:0) (SMP0034257, PW035159)